Metabolic pathways - Arvicola amphibius (Eurasian water vole) (part 8 of 15)
KEGG pathway aamp01100
Organism: Arvicola amphibius (Eurasian water vole) (Eukaryotes > Animals > Mammals > Rodents)
Derived from the reference map by orthology, which does not show that the pathway is active here.

Further reactions:
Hexadecanoic acid <=> Palmitoyl-CoA. Palmitoyl-CoA + H2O <=> CoA + Hexadecanoic acid (R01274, EC 3.1.2.2, 3.1.2.22). Catalysed by acyl-coenzyme A thioesterase 1/2/4: 119818512, 119818544, 119818547, 119818549, 119818582, 119818584; palmitoyl-protein thioesterase: Ppt1 (119816897), Ppt2 (119822496); acyl-coenzyme A thioesterase 7: Acot7 (119816492).
Palmitoyl-CoA + Retinol <=> CoA + Retinyl palmitate (R02367, EC 2.3.1.76). Catalysed by diacylglycerol O-acyltransferase 1: Dgat1; diacylglycerol O-acyltransferase 2-like protein 4: Awat2 (119805573).
Retinol <=> Retinal. Retinol + NAD+ <=> Retinal + NADH + H+ (R02124, EC 1.1.1.1, 1.1.1.105). Catalysed by S-(hydroxymethyl)glutathione dehydrogenase / alcohol dehydrogenase: 119800710; retinol dehydrogenase / 3alpha-hydroxysteroid dehydrogenase: Dhrs9; 17beta-estradiol 17-dehydrogenase / all-trans-retinol dehydrogenase (NAD+) / 3alpha(17beta)-hydroxysteroid dehydrogenase (NAD+): 119803641; alcohol dehydrogenase 1/7: Adh7 (119801203), 119801407, 119801408, 119801409, 119801410; alcohol dehydrogenase 6: 119800803; alcohol dehydrogenase 4: 119800708; all-trans-retinol dehydrogenase (NAD+): Sdr16c5 (119826780); dehydrogenase/reductase SDR family member 7C: Dhrs7c (119813635).
Retinal <=> beta-Carotene. beta-Carotene + Oxygen <=> 2 Retinal (R00032, EC 1.13.11.63). Catalysed by beta-carotene 15,15'-dioxygenase: Bco1 (119801968).
Retinoate <=> all-trans-4-Hydroxyretinoic acid. Retinoate + [Reduced NADPH---hemoprotein reductase] + Oxygen <=> all-trans-4-Hydroxyretinoic acid + [Oxidized NADPH---hemoprotein reductase] + H2O (R08392, EC 1.14.14.1, 1.14.14.-). Catalysed by cytochrome P450 family 1 subfamily A1: 119808952; cytochrome P450 family 1 subfamily A2: 119808953, 119808954, 119808956; cytochrome P450 family 2 subfamily B: 119820529, 119820530, 119820531, 119820542, 119820560, 119820577, 119820578, 119821048, 119821050; cytochrome P450 family 2 subfamily C: 119808112, 119808461, 119808473, 119808480, 119808972, 119811688, 119814029, 119818815, 119824915, 119824922; cytochrome P450 family 2 subfamily S1: 119820752; cytochrome P450 family 2 subfamily W1: 119825641; cytochrome P450 family 3 subfamily A: 119824363, 119824438, 119824441, 119824659, 119824660, 119824661, 119825569, 119825570; cytochrome P450 family 26 subfamily A: 119815563; cytochrome P450 family 26 subfamily B: 119807911; cytochrome P450 family 26 subfamily C: 119805962.
Retinal <=> Retinoate. Retinal + Oxygen + H2O <=> Retinoate + Hydrogen peroxide (R02125, EC 1.2.3.1). Catalysed by aldehyde oxidase: 119803860, 119803866, 119803907, 119803936.
Links Retinol and Retinyl ester. Acyl-CoA + Retinol <=> CoA + Retinyl ester (R02366, EC 2.3.1.76). Catalysed by diacylglycerol O-acyltransferase 1: Dgat1; diacylglycerol O-acyltransferase 2-like protein 4: Awat2.
Links Retinyl ester and 11-cis-Retinol. Retinyl ester + H2O <=> 11-cis-Retinol + Fatty acid (R08388, EC 3.1.1.64). Catalysed by retinoid isomerohydrolase / lutein isomerase: Rpe65 (119801269).
11-cis-Retinol <=> 11-cis-Retinyl palmitate. Palmitoyl-CoA + 11-cis-Retinol <=> CoA + 11-cis-Retinyl palmitate (R08381, EC 2.3.1.76). Catalysed by diacylglycerol O-acyltransferase 1: Dgat1.
11-cis-Retinol <=> 11-cis-Retinyl palmitate. Palmitoylphosphatidylcholine + 11-cis-Retinol <=> 11-cis-Retinyl palmitate + 2-Acyl-sn-glycero-3-phosphocholine (R08389, EC 2.3.1.135). Catalysed by phosphatidylcholine-retinol O-acyltransferase: Lrat (119826390).
Retinol <=> Retinal. Retinol + NADP+ <=> Retinal + NADPH + H+ (R08379, EC 1.1.1.300, 1.1.1.-). Catalysed by short-chain dehydrogenase/reductase 3: Dhrs3 (119817809); dehydrogenase/reductase SDR family member 4: Dhrs4 (119800043); retinol dehydrogenase 10: Rdh10 (119826288); retinol dehydrogenase 11: Rdh11 (119819413); retinol dehydrogenase 12: Rdh12 (119819229).
Links Retinol and Retinyl ester. Phosphatidylcholine + Retinol <=> 2-Acyl-sn-glycero-3-phosphocholine + Retinyl ester (R08387, EC 2.3.1.135). Catalysed by phosphatidylcholine-retinol O-acyltransferase: Lrat.
CoA <=> Acyl-carrier protein. CoA + Apo-[acyl-carrier protein] <=> Adenosine 3',5'-bisphosphate + Acyl-carrier protein (R01625, EC 2.7.8.-). Catalysed by 4'-phosphopantetheinyl transferase: Aasdhppt (119810119).
Pantetheine 4'-phosphate <=> Dephospho-CoA. Dephospho-CoA + H2O <=> Pantetheine 4'-phosphate + AMP (R03036, EC 3.6.1.9). Catalysed by ectonucleotide pyrophosphatase/phosphodiesterase family member 1/3: Enpp1 (119820783), Enpp3 (119820902).
Acetyl-CoA <=> Malonyl-CoA. Malonyl-CoA <=> Acetyl-CoA + CO2 (R00233, EC 4.1.1.9). Catalysed by malonyl-CoA decarboxylase: Mlycd (119801930).
Malonyl-CoA <=> Very-long-chain 3-oxoacyl-CoA. Very-long-chain acyl-CoA + Malonyl-CoA <=> Very-long-chain 3-oxoacyl-CoA + CO2 + CoA (R10825, EC 2.3.1.199). Catalysed by elongation of very long chain fatty acids protein 6: Elovl6; elongation of very long chain fatty acids protein 2: Elovl2 (119817907); elongation of very long chain fatty acids protein 5: Elovl5 (119809075); elongation of very long chain fatty acids protein 1: Elovl1 (119816419); elongation of very long chain fatty acids protein 3: Elovl3 (119805978); elongation of very long chain fatty acids protein 4: Elovl4 (119809624); elongation of very long chain fatty acids protein 7: Elovl7 (119809735).
Acetoacetyl-CoA <=> Acetoacetate. Succinyl-CoA + Acetoacetate <=> Succinate + Acetoacetyl-CoA (R00410, EC 2.8.3.5). Catalysed by 3-oxoacid CoA-transferase: Oxct1 (119809621), Oxct2 (119817307), 119817858.
Acetoacetyl-CoA <=> Acetoacetate. ATP + Acetoacetate + CoA <=> AMP + Diphosphate + Acetoacetyl-CoA (R01357, EC 6.2.1.16). Catalysed by acetoacetyl-CoA synthetase: Aacs (119825451).
Cholesterol <=> Cholesterol sulfate. Cholesterol + Sulfate <=> Cholesterol sulfate + H2O (R08941, EC 3.1.6.2). Catalysed by steryl-sulfatase: Sts (119814254).
Cholesterol <=> Cholesterol sulfate. Cholesterol + 3'-Phosphoadenylyl sulfate <=> Cholesterol sulfate + Adenosine 3',5'-bisphosphate (R08977, EC 2.8.2.2). Catalysed by alcohol sulfotransferase: Sult2b1 (119802946).
3alpha,7alpha-Dihydroxy-5beta-cholestane <=> 3alpha,7alpha,12alpha-Trihydroxy-5beta-cholestane. 3alpha,7alpha-Dihydroxy-5beta-cholestane + [Reduced NADPH---hemoprotein reductase] + Oxygen <=> 3alpha,7alpha,12alpha-Trihydroxy-5beta-cholestane + [Oxidized NADPH---hemoprotein reductase] + H2O (R07204, EC 1.14.14.139). Catalysed by sterol 12-alpha-hydroxylase: 119810738.
Chenodeoxycholoyl-CoA <=> Chenodeoxycholate. Chenodeoxycholoyl-CoA + AMP + Diphosphate <=> Chenodeoxycholate + CoA + ATP (R08743, EC 6.2.1.7). Catalysed by solute carrier family 27 (fatty acid transporter), member 5: Slc27a5.
Episterol <=> 5,7,24(28)-Ergostatrienol. Episterol + 2 Ferrocytochrome b5 + Oxygen + 2 H+ <=> 5,7,24(28)-Ergostatrienol + 2 Ferricytochrome b5 + 2 H2O (R07505). Catalysed by Delta7-sterol 5-desaturase: Sc5d.
24-Methylenecholesterol <=> 24-epi-Campesterol. 24-Methylenecholesterol + NADPH + H+ <=> 24-epi-Campesterol + NADP+ (R11096, EC 1.3.1.-). Catalysed by Delta24-sterol reductase: Dhcr24.
beta-Alanine <=> beta-Alanyl-L-lysine. ATP + L-Lysine + beta-Alanine <=> ADP + Orthophosphate + beta-Alanyl-L-lysine (R00910, EC 6.3.2.11). Catalysed by carnosine synthase: Carns1 (119805188).
beta-Alanine <=> Carnosine. ATP + L-Histidine + beta-Alanine <=> ADP + Orthophosphate + Carnosine (R01164, EC 6.3.2.11). Catalysed by carnosine synthase: Carns1.
Carnosine <=> beta-Alanyl-N(pi)-methyl-L-histidine. S-Adenosyl-L-methionine + Carnosine <=> S-Adenosyl-L-homocysteine + beta-Alanyl-N(pi)-methyl-L-histidine (R02144, EC 2.1.1.22). Catalysed by carnosine N-methyltransferase: Carnmt1 (119826584).
beta-Alanine <=> Carnosine. Carnosine + H2O <=> beta-Alanine + L-Histidine (R01166, EC 3.4.13.18, 3.4.13.20). Catalysed by beta-Ala-His dipeptidase: Cndp1 (119814477); cytosolic nonspecific dipeptidase: Cndp2 (119815020).
beta-Alanine + N(pi)-Methyl-L-histidine <=> beta-Alanyl-N(pi)-methyl-L-histidine. ATP + N(pi)-Methyl-L-histidine + beta-Alanine <=> ADP + Orthophosphate + beta-Alanyl-N(pi)-methyl-L-histidine (R03286, EC 6.3.2.11). Catalysed by carnosine synthase: Carns1.
beta-Alanine + N(pi)-Methyl-L-histidine <=> beta-Alanyl-N(pi)-methyl-L-histidine. beta-Alanyl-N(pi)-methyl-L-histidine + H2O <=> beta-Alanine + N(pi)-Methyl-L-histidine (R03288, EC 3.4.13.20). Catalysed by beta-Ala-His dipeptidase: Cndp1.
3-Oxopropanoate <=> beta-Alanine. beta-Alanine + 2-Oxoglutarate <=> 3-Oxopropanoate + L-Glutamate (R00908, EC 2.6.1.19). Catalysed by 4-aminobutyrate aminotransferase / (S)-3-amino-2-methylpropionate transaminase: Abat.
Propanoyl-CoA <=> (S)-Methylmalonyl-CoA. (S)-Methylmalonyl-CoA <=> Propanoyl-CoA + CO2 (R00923, EC 4.1.1.-). Catalysed by ethylmalonyl-CoA/methylmalonyl-CoA decarboxylase: Echdc1 (119820353).
Methylmalonate <=> (R)-Methylmalonyl-CoA. Methylmalonate + CoA + ATP <=> (R)-Methylmalonyl-CoA + AMP + Diphosphate (R03383, EC 6.2.1.-). Catalysed by malonyl-CoA/methylmalonyl-CoA synthetase: Acsf3 (119802155).
Propanoyl-CoA <=> 2-Methylacetoacetyl-CoA. Propanoyl-CoA + Acetyl-CoA <=> CoA + 2-Methylacetoacetyl-CoA (R00927, EC 2.3.1.16). Catalysed by acetyl-CoA acyltransferase 2: Acaa2; acetyl-CoA acyltransferase: Hadhb; acetyl-CoA acyltransferase 1: 119809014, 119809112.
Propanoyl-CoA <=> Enzyme N6-(S-propyldihydrolipoyl)lysine. Propanoyl-CoA + Enzyme N6-(dihydrolipoyl)lysine <=> CoA + Enzyme N6-(S-propyldihydrolipoyl)lysine (R10998, EC 2.3.1.168). Catalysed by 2-oxoisovalerate dehydrogenase E2 component (dihydrolipoyl transacylase): Dbt.
2,5-Dichloro-4-oxohex-2-enedioate <=> 2,5-Dichloro-carboxymethylenebut-2-en-4-olide. 2,5-Dichloro-carboxymethylenebut-2-en-4-olide + H2O <=> 2,5-Dichloro-4-oxohex-2-enedioate (R06835, EC 3.1.1.45). Catalysed by carboxymethylenebutenolidase: Cmbl (119809539).
L-Glutamate <=> L-Glutamine. L-Glutamine + H2O <=> L-Glutamate + Ammonia (R00256, EC 3.5.1.2, 6.3.5.5). Catalysed by glutaminase: Gls2 (119803240), Gls (119803913); carbamoyl-phosphate synthase / aspartate carbamoyltransferase / dihydroorotase: Cad.
2-Oxoglutaramate <=> 2-Oxoglutarate. 2-Oxoglutaramate + H2O <=> 2-Oxoglutarate + Ammonia (R00269, EC 3.5.1.3). Catalysed by omega-amidase: Nit2 (119825703).
L-Glutamate <=> (S)-1-Pyrroline-5-carboxylate. (S)-1-Pyrroline-5-carboxylate + NAD+ + 2 H2O <=> L-Glutamate + NADH + H+ (R00707, EC 1.2.1.88). Catalysed by 1-pyrroline-5-carboxylate dehydrogenase: Aldh4a1.
2-Oxoglutarate <=> L-Glutamate. L-Glutamate + NAD+ + H2O <=> 2-Oxoglutarate + Ammonia + NADH + H+ (R00243, EC 1.4.1.3). Catalysed by glutamate dehydrogenase (NAD(P)+): Glud1.
Glycine + 2-Oxoglutarate <=> Glyoxylate + L-Glutamate. Glycine + H2O + Oxygen <=> Glyoxylate + Ammonia + Hydrogen peroxide (R00366, EC 1.4.3.3). Catalysed by D-amino-acid oxidase: Dao (119825252).
Glyoxylate <=> Glycolate. Glycolate + NADP+ <=> Glyoxylate + NADPH + H+ (R00465, EC 1.1.1.79). Catalysed by glyoxylate/hydroxypyruvate reductase: Grhpr.
Glyoxylate <=> (4R)-4-Hydroxy-2-oxoglutarate. (4R)-4-Hydroxy-2-oxoglutarate <=> Pyruvate + Glyoxylate (R00471, EC 4.1.3.16). Catalysed by 4-hydroxy-2-oxoglutarate aldolase: Hoga1 (119822156).
(4R)-4-Hydroxy-2-oxoglutarate <=> L-erythro-4-Hydroxyglutamate. L-erythro-4-Hydroxyglutamate + 2-Oxoglutarate <=> (4R)-4-Hydroxy-2-oxoglutarate + L-Glutamate (R05052, EC 2.6.1.1). Catalysed by aspartate aminotransferase, cytoplasmic: Got1, Got1l1; aspartate aminotransferase, mitochondrial: Got2.
L-erythro-4-Hydroxyglutamate <=> L-1-Pyrroline-3-hydroxy-5-carboxylate. L-1-Pyrroline-3-hydroxy-5-carboxylate + NAD+ + 2 H2O <=> L-erythro-4-Hydroxyglutamate + NADH + H+ (R04444, EC 1.2.1.88). Catalysed by 1-pyrroline-5-carboxylate dehydrogenase: Aldh4a1.
L-erythro-4-Hydroxyglutamate <=> L-1-Pyrroline-3-hydroxy-5-carboxylate. L-1-Pyrroline-3-hydroxy-5-carboxylate + NADP+ + 2 H2O <=> L-erythro-4-Hydroxyglutamate + NADPH + H+ (R04445, EC 1.2.1.88). Catalysed by 1-pyrroline-5-carboxylate dehydrogenase: Aldh4a1.
L-erythro-4-Hydroxyglutamate <=> L-4-Hydroxyglutamate semialdehyde. L-erythro-4-Hydroxyglutamate + NADH + H+ <=> L-4-Hydroxyglutamate semialdehyde + NAD+ + H2O (R05051, EC 1.2.1.88). Catalysed by 1-pyrroline-5-carboxylate dehydrogenase: Aldh4a1.
L-Serine + Glyoxylate <=> Glycine + Hydroxypyruvate. L-Serine + Pyruvate <=> Hydroxypyruvate + L-Alanine (R00585, EC 2.6.1.51). Catalysed by alanine-glyoxylate transaminase / serine-glyoxylate transaminase / serine-pyruvate transaminase: Agxt.
Pyridoxine <=> Pyridoxine phosphate. ATP + Pyridoxine <=> ADP + Pyridoxine phosphate (R01909, EC 2.7.1.35). Catalysed by pyridoxine kinase: Pdxk (119822745).
Pyridoxine <=> Pyridoxine phosphate. Pyridoxine + Orthophosphate <=> Pyridoxine phosphate + H2O (R01911, EC 3.1.3.74). Catalysed by pyridoxal phosphatase: 119803423, Pdxp (119823246); pyridoxal phosphate phosphatase PHOSPHO2: Phospho2 (119819325).
Hydroxypyruvate <=> 2-Hydroxy-3-oxopropanoate (R01394, EC 5.3.1.22). Catalysed by hydroxypyruvate isomerase: Hyi (119818049).
Glycine <=> L-2-Amino-3-oxobutanoic acid. Acetyl-CoA + Glycine <=> CoA + L-2-Amino-3-oxobutanoic acid (R00371, EC 2.3.1.29). Catalysed by glycine C-acetyltransferase: Gcat (119822909).
Glycine <=> L-Threonine. L-Threonine <=> Glycine + Acetaldehyde (R00751, EC 4.1.2.48). Catalysed by threonine aldolase: 119811053.
L-Threonine <=> L-2-Amino-3-oxobutanoic acid. L-Threonine + NAD+ <=> L-2-Amino-3-oxobutanoic acid + NADH + H+ (R01465, EC 1.1.1.103). Catalysed by threonine 3-dehydrogenase: 119800518.
L-Aspartate <=> N-Acetyl-L-aspartate. Acetyl-CoA + L-Aspartate <=> CoA + N-Acetyl-L-aspartate (R00487, EC 2.3.1.17). Catalysed by aspartate N-acetyltransferase: Aspnat (119805966).
L-Aspartate <=> N-Acetyl-L-aspartate. N-Acetyl-L-aspartate + H2O <=> Acetate + L-Aspartate (R00488, EC 3.5.1.15). Catalysed by aspartoacylase: Aspa (119811979).
D-Aspartate <=> Oxaloacetate. D-Aspartate + H2O + Oxygen <=> Oxaloacetate + Ammonia + Hydrogen peroxide (R00359, EC 1.4.3.1). Catalysed by D-aspartate oxidase: Ddo (119820800).
Acetate <=> Acetyl-CoA. Acetyl-CoA + H2O <=> CoA + Acetate (R00227, EC 3.1.2.1). Catalysed by acetyl-CoA hydrolase: Acot12 (119808983).
Acetate <=> Acetyl adenylate. ATP + Acetate <=> Diphosphate + Acetyl adenylate (R00316, EC 6.2.1.1). Catalysed by acetyl-CoA synthetase: Acss1, Acss2.
Acetyl adenylate <=> Acetyl-CoA. Acetyl adenylate + CoA <=> AMP + Acetyl-CoA (R00236, EC 6.2.1.1). Catalysed by acetyl-CoA synthetase: Acss1, Acss2.
Acetaldehyde <=> Acetate. Acetaldehyde + NAD+ + H2O <=> Acetate + NADH + H+ (R00710, EC 1.2.1.3). Catalysed by aldehyde dehydrogenase (NAD+): Aldh3a2, Aldh2, Aldh1b1; aldehyde dehydrogenase family 9 member A1: Aldh9a1; aldehyde dehydrogenase family 7 member A1: Aldh7a1.
Acetaldehyde <=> Acetate. Acetaldehyde + NADP+ + H2O <=> Acetate + NADPH + H+ (R00711, EC 1.2.1.5). Catalysed by aldehyde dehydrogenase (NAD(P)+): Aldh3a1, Aldh3b1, Aldh3b2.
Pyruvate <=> (R)-Lactate. (R)-Lactate + 2 Ferricytochrome c <=> Pyruvate + 2 Ferrocytochrome c + 2 H+ (R00197, EC 1.1.2.4). Catalysed by D-lactate dehydrogenase (cytochrome): Ldhd (119801758).
Acetyl phosphate <=> Acetate. Acetyl phosphate + H2O <=> Acetate + Orthophosphate (R00317, EC 3.6.1.7). Catalysed by acylphosphatase: Acyp1 (119819049), Acyp2 (119820572).
Pyruvate <=> Acetyl-CoA. Pyruvate + CoA + NAD+ <=> Acetyl-CoA + CO2 + NADH + H+ (R00209, EC 1.2.1.104). Catalysed by pyruvate dehydrogenase E1 component subunit alpha: Pdha2 (119801461), Pdha1 (119804661); pyruvate dehydrogenase E1 component subunit beta: Pdhb (119827042); dihydrolipoyl dehydrogenase: Dld; pyruvate dehydrogenase E2 component (dihydrolipoyllysine-residue acetyltransferase): Dlat (119810083).
Pyruvate <=> (S)-Lactate. (S)-Lactate + NAD+ <=> Pyruvate + NADH + H+ (R00703, EC 1.1.1.27). Catalysed by L-lactate dehydrogenase: 119802672, Ldha (119802859), Ldhb (119807001), Ldhal6b (119821331), 121677285.
Pyruvate <=> L-Cysteine. L-Cysteine + H2O <=> Hydrogen sulfide + Pyruvate + Ammonia (R00782, EC 4.4.1.1, 4.4.1.13). Catalysed by kynurenine---oxoglutarate transaminase / cysteine-S-conjugate beta-lyase / glutamine---phenylpyruvate transaminase: Kyat3, Kyat1; cystathionine gamma-lyase: Cth.
L-Cystine <=> Thiocysteine. L-Cystine + H2O <=> Pyruvate + Ammonia + Thiocysteine (R02408, EC 4.4.1.1, 4.4.1.13). Catalysed by kynurenine---oxoglutarate transaminase / cysteine-S-conjugate beta-lyase / glutamine---phenylpyruvate transaminase: Kyat3, Kyat1; cystathionine gamma-lyase: Cth.
L-Cysteate <=> 3-Sulfopyruvate. L-Cysteate + 2-Oxoglutarate <=> 3-Sulfopyruvate + L-Glutamate (R02433, EC 2.6.1.1). Catalysed by aspartate aminotransferase, cytoplasmic: Got1, Got1l1; aspartate aminotransferase, mitochondrial: Got2.
Pyruvate <=> Mercaptopyruvate. Mercaptopyruvate + Thioredoxin <=> Hydrogen sulfide + Pyruvate + Thioredoxin disulfide (R03105, EC 2.8.1.2). Catalysed by thiosulfate/3-mercaptopyruvate sulfurtransferase: Tst (119823386), Mpst (119823572).
Mercaptopyruvate <=> L-Cysteine. L-Cysteine + 2-Oxoglutarate <=> Mercaptopyruvate + L-Glutamate (R00895, EC 2.6.1.3). Catalysed by cysteine transaminase: Cisd1 (119824010).
3-Sulfinylpyruvate <=> 3-Sulfino-L-alanine. 3-Sulfino-L-alanine + 2-Oxoglutarate <=> 3-Sulfinylpyruvate + L-Glutamate (R02619, EC 2.6.1.1). Catalysed by aspartate aminotransferase, cytoplasmic: Got1, Got1l1; aspartate aminotransferase, mitochondrial: Got2.
3-Sulfino-L-alanine <=> L-Cysteine. L-Cysteine + Oxygen <=> 3-Sulfino-L-alanine (R00893, EC 1.13.11.20). Catalysed by cysteine dioxygenase: Cdo1 (119814459).
L-Cysteine + [Enzyme]-cysteine <=> [Enzyme]-S-sulfanylcysteine. [Enzyme]-cysteine + L-Cysteine <=> [Enzyme]-S-sulfanylcysteine + L-Alanine (R07460, EC 2.8.1.7). Catalysed by cysteine desulfurase: Nfs1 (119815462).
3-Sulfino-L-alanine <=> Hypotaurine. 3-Sulfino-L-alanine <=> Hypotaurine + CO2 (R02466, EC 4.1.1.15, 4.1.1.29). Catalysed by glutamate decarboxylase: Gad2, Gad1; sulfinoalanine decarboxylase / aspartate 1-decarboxylase: Gadl1, Csad.
Taurine <=> L-Cysteate. L-Cysteate <=> Taurine + CO2 (R01682, EC 4.1.1.15, 4.1.1.29). Catalysed by glutamate decarboxylase: Gad2, Gad1; sulfinoalanine decarboxylase / aspartate 1-decarboxylase: Gadl1, Csad.
Hypotaurine <=> Taurine. Hypotaurine + NADPH + H+ + Oxygen <=> Taurine + NADP+ + H2O (R12959, EC 1.8.1.-). Catalysed by dimethylaniline monooxygenase (N-oxide forming) / hypotaurine monooxygenase: Fmo5 (119800635), 119827115, 119827122, 119827355, 119827747, 119827897, Fmo2 (119827919), Fmo1 (119827920), 119827930.
Mercaptopyruvate <=> L-Cysteine. L-Cysteine + 2-Oxoglutarate <=> Mercaptopyruvate + Glutamate (R00896, EC 2.6.1.1). Catalysed by aspartate aminotransferase, cytoplasmic: Got1, Got1l1; aspartate aminotransferase, mitochondrial: Got2.
Phosphoenolpyruvate <=> Pyruvate. Nucleoside triphosphate + Pyruvate <=> NDP + Phosphoenolpyruvate (R02320, EC 2.7.1.40). Catalysed by pyruvate kinase: Pkm, 119819773, 119823978, 119827726; pyruvate kinase isozymes R/L: Pklr.
Oxaloacetate <=> L-Aspartate. L-Aspartate + H2O + Oxygen <=> Oxaloacetate + Ammonia + Hydrogen peroxide (R00357, EC 1.4.3.2). Catalysed by L-amino-acid oxidase: Il4i1, 119804317, 119811486, 119817212.
2-Oxoglutarate <=> Succinyl-CoA. 2-Oxoglutarate + CoA + NAD+ <=> Succinyl-CoA + CO2 + NADH + H+ (R08549, EC 1.2.1.105). Catalysed by 2-oxoglutarate dehydrogenase E1 component: Ogdh, Ogdhl; dihydrolipoyl dehydrogenase: Dld; 2-oxoglutarate dehydrogenase E2 component (dihydrolipoamide succinyltransferase): 119812205, Dlst.
D-Glutamate <=> D-Glutamine. D-Glutamine + H2O <=> D-Glutamate + Ammonia (R01579, EC 3.5.1.2). Catalysed by glutaminase: Gls2, Gls.
D-Glutamate <=> 5-Oxo-D-proline. D-Glutamate <=> 5-Oxo-D-proline + H2O (R01583, EC 4.2.1.48). Catalysed by D-glutamate cyclase: Dglucy (119818709).
trans,trans-Farnesyl diphosphate <=> Squalene. 2 trans,trans-Farnesyl diphosphate + NADPH + H+ <=> Squalene + 2 Diphosphate + NADP+ (R06223, EC 2.5.1.21). Catalysed by farnesyl-diphosphate farnesyltransferase: Fdft1.
Lanosterol <=> 4,4-Dimethyl-5alpha-cholesta-8,14,24-trien-3beta-ol. Lanosterol + 6 Reduced ferredoxin + 6 H+ + 3 Oxygen <=> 4,4-Dimethyl-5alpha-cholesta-8,14,24-trien-3beta-ol + Formate + 6 Oxidized ferredoxin + 4 H2O (R12323, EC 1.14.15.36). Catalysed by sterol 14alpha-demethylase: 119806414.
Zymosterol <=> 5alpha-Cholesta-7,24-dien-3beta-ol (R04804, EC 5.3.3.5). Catalysed by cholestenol Delta-isomerase: Ebp.
Desmosterol <=> Cholesterol. Cholesterol + NADP+ <=> Desmosterol + H+ + NADPH (R01457, EC 1.3.1.72). Catalysed by Delta24-sterol reductase: Dhcr24.
7-Dehydrodesmosterol <=> 7-Dehydrocholesterol. 7-Dehydrodesmosterol + NADPH + H+ <=> 7-Dehydrocholesterol + NADP+ (R07507, EC 1.3.1.72). Catalysed by Delta24-sterol reductase: Dhcr24.
Lathosterol <=> 5alpha-Cholesta-7,24-dien-3beta-ol. Lathosterol + NADP+ <=> 5alpha-Cholesta-7,24-dien-3beta-ol + NADPH + H+ (R05703, EC 1.3.1.72). Catalysed by Delta24-sterol reductase: Dhcr24.
2-Methylpropanoyl-CoA <=> 2-Methylprop-2-enoyl-CoA. 2-Methylpropanoyl-CoA + Acceptor <=> 2-Methylprop-2-enoyl-CoA + Reduced acceptor (R02661, EC 1.3.8.1, 1.3.8.5, 1.3.8.7, 1.3.99.-). Catalysed by butyryl-CoA dehydrogenase: Acads; acyl-CoA dehydrogenase: Acadm; short-chain 2-methylacyl-CoA dehydrogenase: Acadsb; isobutyryl-CoA dehydrogenase: Acad8 (119809300).
2-Methylprop-2-enoyl-CoA <=> (S)-3-Hydroxyisobutyryl-CoA. 2-Methylprop-2-enoyl-CoA + H2O <=> (S)-3-Hydroxyisobutyryl-CoA (R04224, EC 4.2.1.17). Catalysed by enoyl-CoA hydratase: Echs1; enoyl-CoA hydratase / 3-hydroxyacyl-CoA dehydrogenase / 3,2-trans-enoyl-CoA isomerase: Ehhadh; enoyl-CoA hydratase / long-chain 3-hydroxyacyl-CoA dehydrogenase: Hadha.
(S)-3-Hydroxyisobutyryl-CoA <=> (S)-3-Hydroxyisobutyrate. (S)-3-Hydroxyisobutyryl-CoA + H2O <=> CoA + (S)-3-Hydroxyisobutyrate (R05064, EC 3.1.2.4). Catalysed by 3-hydroxyisobutyryl-CoA hydrolase: Hibch.
(S)-3-Hydroxyisobutyrate <=> (S)-Methylmalonate semialdehyde. (S)-3-Hydroxyisobutyrate + NAD+ <=> (S)-Methylmalonate semialdehyde + NADH + H+ (R05066, EC 1.1.1.31). Catalysed by 3-hydroxyisobutyrate dehydrogenase: Hibadh (119806458).
(S)-Methylmalonate semialdehyde <=> Propanoyl-CoA. (S)-Methylmalonate semialdehyde + CoA + NAD+ <=> Propanoyl-CoA + CO2 + NADH + H+ (R00935, EC 1.2.1.27). Catalysed by malonate-semialdehyde dehydrogenase (acetylating) / methylmalonate-semialdehyde dehydrogenase: Aldh6a1.
(S)-Methylmalonate semialdehyde <=> Methylmalonate. (S)-Methylmalonate semialdehyde + NAD+ + H2O <=> Methylmalonate + NADH + H+ (R03869, EC 1.2.1.3). Catalysed by aldehyde dehydrogenase (NAD+): Aldh3a2, Aldh2, Aldh1b1; aldehyde dehydrogenase family 9 member A1: Aldh9a1; aldehyde dehydrogenase family 7 member A1: Aldh7a1.
(S)-Methylmalonate semialdehyde <=> Methylmalonate. Methylmalonate + Hydrogen peroxide <=> (S)-Methylmalonate semialdehyde + Oxygen + H2O (R03871, EC 1.2.3.1). Catalysed by aldehyde oxidase: 119803860, 119803866, 119803907, 119803936.
(S)-Methylmalonate semialdehyde <=> L-3-Aminoisobutanoate. L-3-Aminoisobutanoate + 2-Oxoglutarate <=> (S)-Methylmalonate semialdehyde + L-Glutamate (R04188, EC 2.6.1.22). Catalysed by 4-aminobutyrate aminotransferase / (S)-3-amino-2-methylpropionate transaminase: Abat.
2-Methylpropanoyl-CoA <=> [Dihydrolipoyllysine-residue (2-methylpropanoyl)transferase] S-(2-methylpropanoyl)dihydrolipoyllysine. 2-Methylpropanoyl-CoA + Enzyme N6-(dihydrolipoyl)lysine <=> CoA + [Dihydrolipoyllysine-residue (2-methylpropanoyl)transferase] S-(2-methylpropanoyl)dihydrolipoyllysine (R02662, EC 2.3.1.168). Catalysed by 2-oxoisovalerate dehydrogenase E2 component (dihydrolipoyl transacylase): Dbt.
(9Z,12Z,15Z)-Octadecatrienoic acid <=> Phosphatidylcholine. Phosphatidylcholine + H2O <=> 1-Acyl-sn-glycero-3-phosphocholine + (9Z,12Z,15Z)-Octadecatrienoic acid (R07859, EC 3.1.1.4). Catalysed by secretory phospholipase A2: Pla2g12a (119801009), Pla2g3 (119805938), 119813715, Pla2g5 (119816644), 119816645, Pla2g2a (119816646), Pla2g2d (119817592), Pla2g2c (119817994), Pla2g2e (119818020), Pla2g2f (119818021), Pla2g12b (119822429), Pla2g1b (119824422); phospholipase B1, membrane-associated: Plb1 (119807316); cytosolic phospholipase A2: 119814209, Pla2g4f (119815214), Pla2g4d (119815216), Pla2g4e (119815600), 119820365, Pla2g4a (119827616); calcium-independent phospholipase A2: Pla2g6 (119823469); HRAS-like suppressor 3: 119803305.
Phosphatidylcholine <=> Phosphatidate. Phosphatidylcholine + H2O <=> Phosphatidate + Choline (R01310, EC 3.1.4.4). Catalysed by phospholipase D1/2: Pld2 (119812918), Pld1 (119825970); phospholipase D3/4: Pld3 (119821604).
Phosphatidylcholine <=> Phosphatidylserine. Phosphatidylcholine + L-Serine <=> Phosphatidylserine + Choline (R07377). Catalysed by phosphatidylserine synthase 1: Ptdss1 (119823087).
(9Z,12Z,15Z)-Octadecatrienoic acid <=> Phosphatidylcholine. Phosphatidylcholine + H2O <=> 2-Acyl-sn-glycero-3-phosphocholine + (9Z,12Z,15Z)-Octadecatrienoic acid (R07860, EC 3.1.1.32). Catalysed by HRAS-like suppressor 3: 119803305.
Phenylpyruvate <=> 2-Hydroxyphenylacetate. Phenylpyruvate + Oxygen <=> 2-Hydroxyphenylacetate + CO2 (R01372, EC 1.13.11.27). Catalysed by 4-hydroxyphenylpyruvate dioxygenase: Hpd.
Phenylpyruvate <=> 2-Hydroxy-3-phenylpropenoate (R01378, EC 5.3.2.1). Catalysed by phenylpyruvate tautomerase: 119803845, 119805237, Mif (119824070).
L-Phenylalanine <=> Phenylpyruvate. L-Phenylalanine + H2O + Oxygen <=> Phenylpyruvate + Ammonia + Hydrogen peroxide (R00689, EC 1.4.3.2). Catalysed by L-amino-acid oxidase: Il4i1, 119804317, 119811486, 119817212.
Phenylacetic acid <=> Phenylacetaldehyde. Phenylacetaldehyde + NAD+ + H2O <=> Phenylacetic acid + NADH + H+ (R02536, EC 1.2.1.5). Catalysed by aldehyde dehydrogenase (NAD(P)+): Aldh3a1, Aldh3b1, Aldh3b2.
Phenylacetic acid <=> Phenylacetaldehyde. Phenylacetaldehyde + NADP+ + H2O <=> Phenylacetic acid + NADPH + H+ (R02537, EC 1.2.1.5). Catalysed by aldehyde dehydrogenase (NAD(P)+): Aldh3a1, Aldh3b1, Aldh3b2.
3-Fumarylpyruvate <=> Fumarate + Pyruvate. 3-Fumarylpyruvate + H2O <=> Fumarate + Pyruvate (R01085, EC 3.7.1.5). Catalysed by acylpyruvate hydrolase: Fahd1 (119811713).
Gentisate aldehyde <=> 2,5-Dihydroxybenzoate. 2,5-Dihydroxybenzoate + Hydrogen peroxide <=> Gentisate aldehyde + Oxygen + H2O (R02657, EC 1.2.3.1). Catalysed by aldehyde oxidase: 119803860, 119803866, 119803907, 119803936.
L-Phenylalanine <=> Phenethylamine. L-Phenylalanine <=> Phenethylamine + CO2 (R00699, EC 4.1.1.28). Catalysed by aromatic-L-amino-acid/L-tryptophan decarboxylase: Ddc.
L-Phenylalanine <=> L-Tyrosine. Tetrahydrobiopterin + L-Phenylalanine + Oxygen <=> Dihydrobiopterin + L-Tyrosine + H2O (R01795, EC 1.14.16.1). Catalysed by phenylalanine-4-hydroxylase: Pah (119803727).
L-Tyrosine + 3,4-Dihydroxy-L-phenylalanine <=> Dopaquinone. 3,4-Dihydroxy-L-phenylalanine + L-Tyrosine + Oxygen <=> Dopaquinone + 3,4-Dihydroxy-L-phenylalanine + H2O (R02078, EC 1.14.18.1). Catalysed by tyrosinase: Tyr.
3-(4-Hydroxyphenyl)pyruvate <=> 2-Hydroxy-3-(4-hydroxyphenyl)propenoate (R03342, EC 5.3.2.1). Catalysed by phenylpyruvate tautomerase: 119803845, 119805237, Mif.
4-Hydroxyphenylacetaldehyde <=> 4-Hydroxyphenylacetate. 4-Hydroxyphenylacetaldehyde + NAD+ + H2O <=> 4-Hydroxyphenylacetate + NADH + H+ (R02695, EC 1.2.1.5). Catalysed by aldehyde dehydrogenase (NAD(P)+): Aldh3a1, Aldh3b1, Aldh3b2.
